Organism: Rattus norvegicus
Category: Metabolic

Description:
A triglyceride (TG, triacylglycerol, TAG, or triacylglyceride) is an ester derived from glycerol and three fatty acids. Triglycerides are the main constituents of body fat in humans and other animals, as well as vegetable fat. They are also present in the blood to enable the bidirectional transference of adipose fat and blood glucose from the liver, and are a major component of human skin oils (Wikipedia). De novo biosynthesis of triglycerides is also known as the phosphatidic acid pathway, and it is mainly associated with the liver and adipose tissue. All membrane-localized enzymes are coloured dark green in the image. First, dihydroxyacetone phosphate (or glycerone phosphate) from glycolysis is used by the cytosolic enzyme glycerol-3-phosphate dehydrogenase [NAD(+)] to synthesize sn-glycerol 3-phosphate. Second, the mitochondrial outer membrane enzyme glycerol-3-phosphate acyltransferase esterifies an acyl-group to the sn-1 position of sn-glycerol 3-phosphate to form 1-acyl-sn-glycerol 3-phosphate (lysophosphatidic acid or LPA). The next three steps are localized to the endoplasmic reticulum membrane. The enzyme 1-acyl-sn-glycerol-3-phosphate acyltransferase converts LPA into phosphatidic acid (1,2-diacyl-sn-glycerol 3-phosphate) by esterifying an acyl-group to the sn-2 position of the glycerol backbone. Next, magnesium-dependent phosphatidate phosphatase catalyzes the conversion of phosphatidic acid into diacylglycerol. Last, the enzyme diacylglycerol O-acyltransferase synthesizes triacylglycerol from diacylglycerol and a fatty acyl-CoA.

Reactions and transport:
1. NADH + Dihydroxyacetone phosphate + Hydrogen Ion => NAD + Glycerol 3-phosphate; catalysed by Glycerol-3-phosphate dehydrogenase [NAD(+)], cytoplasmic (Gpd1l)
2. Linoleoyl-CoA + Glycerol 3-phosphate => Coenzyme A + LPA(18:2(9Z,12Z)/0:0); catalysed by Glycerol-3-phosphate acyltransferase 2, mitochondrial (Gpat2)
3. Transport: LPA(18:2(9Z,12Z)/0:0) [Mitochondrial Outer Membrane] => LPA(18:2(9Z,12Z)/0:0) [Endoplasmic Reticulum Membrane]
4. LPA(18:2(9Z,12Z)/0:0) + Eicosadienoyl-CoA => Coenzyme A + PA(18:2(9Z,12Z)/20:2(11Z,14Z)); catalysed by 1-acylglycerol-3-phosphate O-acyltransferase 1
5. Water + PA(18:2(9Z,12Z)/20:2(11Z,14Z)) => Phosphate + DG(18:2(9Z,12Z)/20:2(11Z,14Z)/0:0); catalysed by Lipin 2
6. Meadoyl-CoA + DG(18:2(9Z,12Z)/20:2(11Z,14Z)/0:0) => Coenzyme A + TG(18:2(9Z,12Z)/20:2(11Z,14Z)/20:3(5Z,8Z,11Z)); catalysed by Diacylglycerol O-acyltransferase (Dgat1)

Linked pathways:
Glycolysis via Dihydroxyacetone phosphate

Proteins:
Glycerol-3-phosphate dehydrogenase [NAD(+)] (Gpd1l, D3ZAP9); Glycerol-3-phosphate acyltransferase 2, mitochondrial (Gpat2, D3ZI76); 1-acylglycerol-3-phosphate O-acyltransferase 1; Lipin 2; Diacylglycerol O-acyltransferase 1 (Dgat1, Q9ERM3)

Metabolites:
Coenzyme A; DG(18:2(9Z,12Z)/20:2(11Z,14Z)/0:0); Dihydroxyacetone phosphate; Eicosadienoyl-CoA; Glycerol 3-phosphate; Hydrogen Ion; LPA(18:2(9Z,12Z)/0:0); Linoleoyl-CoA; Meadoyl-CoA; NAD; NADH; PA(18:2(9Z,12Z)/20:2(11Z,14Z)); Phosphate; TG(18:2(9Z,12Z)/20:2(11Z,14Z)/20:3(5Z,8Z,11Z)); Water

Pathway: De Novo Triacylglycerol Biosynthesis TG(18:2(9Z,12Z)/20:2(11Z,14Z)/20:3(5Z,8Z,11Z)) (SMP0090763, PW091783)